One subsystem of Phycisphaera-mikurensis (paromita98/RECONSTRUCTION-OF-GENOME-SCALE-METABOLIC-MODEL), a genome-scale metabolic model of Phycisphaera mikurensis: 4 reactions and 4 genes.

1. Ferrocytochrome-c:oxygen oxidoreductase, EC 1.9.3.1
   4 H+ + O2 + 4 Cytochrome c2+ -> 2 H2O + 4 Cytochrome c3+  (cytosol)
   Genes: NC_017080_1_3492800_3494557 and NC_017080_1_3494801_3496156 and NC_017080_1_3496261_3496698

2. Ferrocytochrome c2:oxygen oxidoreductase, EC 1.9.3.1
   8 H+ [cytosol] + O2 [cytosol] + 4 Ferrocytochrome c2 [cytosol] -> 2 H2O [cytosol] + 4 H+ [extracellular space] + 4 Ferricytochrome c2 [cytosol]
   Genes: NC_017080_1_3491237_3492403 and NC_017080_1_3492800_3494557 and NC_017080_1_3494801_3496156 and NC_017080_1_3496261_3496698

3. cytochrome-c oxidase (H+/e- = 2), EC 1.9.3.1
   6 H+ [cytosol] + 0.5 O2 [cytosol] + 2 Cytochrome c2+ [cytosol] -> H2O [cytosol] + 2 Cytochrome c3+ [cytosol] + 4 H+ [extracellular space]
   Genes: NC_017080_1_3491237_3492403 and NC_017080_1_3492800_3494557 and NC_017080_1_3494801_3496156 and NC_017080_1_3496261_3496698

4. cytochrome-c oxidase (2 protons translocated), EC 1.9.3.1
   4 H+ [cytosol] + 0.5 O2 [cytosol] + 2 Cytochrome c2+ [cytosol] -> H2O [cytosol] + 2 Cytochrome c3+ [cytosol] + 2 H+ [extracellular space]
   Genes: NC_017080_1_3491237_3492403 and NC_017080_1_3492800_3494557 and NC_017080_1_3494801_3496156 and NC_017080_1_3496261_3496698

Genes: NC_017080_1_3492800_3494557, NC_017080_1_3494801_3496156, NC_017080_1_3496261_3496698, NC_017080_1_3491237_3492403

Subsystem: PWY1